Cardiolipin Biosynthesis CL(a-13:0/a-21:0/i-18:0/i-24:0)[rac] (PW437094)

Organism: Mus musculus
Category: Metabolic
Propagated by homology from PW375457

Description:
Cardiolipin (CL) is an important component of the inner mitochondrial membrane where it constitutes about 20% of the total lipid composition. It is essential for the optimal function of numerous enzymes that are involved in mitochondrial energy metabolism (Wikipedia). Cardiolipin biosynthesis occurs mainly in the mitochondria, but there also exists an alternative synthesis route for CDP-diacylglycerol that takes place in the endoplasmic reticulum. This second route may supplement this pathway. All membrane-localized enzymes are coloured dark green in the image. First, dihydroxyacetone phosphate (or glycerone phosphate) from glycolysis is used by the cytosolic enzyme glycerol-3-phosphate dehydrogenase [NAD(+)] to synthesize sn-glycerol 3-phosphate. Second, the mitochondrial outer membrane enzyme glycerol-3-phosphate acyltransferase esterifies an acyl-group to the sn-1 position of sn-glycerol 3-phosphate to form 1-acyl-sn-glycerol 3-phosphate (lysophosphatidic acid or LPA). Third, the enzyme 1-acyl-sn-glycerol-3-phosphate acyltransferase converts LPA into phosphatidic acid (PA or 1,2-diacyl-sn-glycerol 3-phosphate) by esterifying an acyl-group to the sn-2 position of the glycerol backbone. PA is then transferred to the inner mitochondrial membrane to continue cardiolipin synthesis. Fourth, magnesium-dependent phosphatidate cytidylyltransferase catalyzes the conversion of PA into CDP-diacylglycerol. Fifth, CDP-diacylglycerol--glycerol-3-phosphate 3-phosphatidyltransferase synthesizes phosphatidylglycerophosphate (PGP). Sixth, phosphatidylglycerophosphatase and protein-tyrosine phosphatase dephosphorylates PGP to form phosphatidylglycerol (PG). Last, cardiolipin synthase catalyzes the synthesis of cardiolipin by transferring a phosphatidyl group from a second CDP-diacylglycerol to PG. It requires a divalent metal cation cofactor.

Reactions among these elements:
1. Dihydroxyacetone phosphate + NADH => Glycerol 3-phosphate + NAD; catalysed by Glycerol-3-phosphate dehydrogenase [NAD(+)], cytoplasmic (Gpd1)
2. Anteisotridecanoyl-CoA + Glycerol 3-phosphate => Coenzyme A + LysoPA(a-13:0/0:0); catalysed by Glycerol-3-phosphate acyltransferase
3. LysoPA(a-13:0/0:0) + Anteisoheneicosanoyl-CoA => PA(a-13:0/a-21:0) + Coenzyme A; catalysed by 1-Acyl-sn-glycerol-3-phosphate acyltransferase epsilon
4. Cytidine triphosphate + PA(a-13:0/a-21:0) => Pyrophosphate + CDP-DG(a-13:0/a-21:0); catalysed by Phosphatidate cytidylyltransferase 2
5. CDP-DG(a-13:0/a-21:0) + Glycerol 3-phosphate => PGP(a-13:0/a-21:0) + Cytidine monophosphate; catalysed by CDP-diacylglycerol--glycerol-3-phosphate 3-phosphatidyltransferase, mitochondrial

Proteins:
Glycerol-3-phosphate dehydrogenase [NAD(+)], cytoplasmic (Gpd1, P13707); Glycerol-3-phosphate dehydrogenase [NAD(+)], cytoplasmic (Gpd1, Q5DTS5); 1-Acyl-sn-glycerol-3-phosphate acyltransferase epsilon (Agpat5, Q9D1E8); 1-acyl-sn-glycerol-3-phosphate acyltransferase epsilon (Agpat5, Q8CGN6); Phosphatidate cytidylyltransferase 2 (Cds2, Q99L43); Phosphatidate cytidylyltransferase 2 (Cds2, Q6NSU1); CDP-diacylglycerol--glycerol-3-phosphate 3-phosphatidyltransferase, mitochondrial (Pgs1, Q8BHF7); CDP-diacylglycerol--glycerol-3-phosphate 3-phosphatidyltransferase, mitochondrial (Pgs1, Q8R4R7); Phosphatidylglycerophosphatase and protein-tyrosine phosphatase 1 (Ptpmt1, Q66GT5); Phosphatidylglycerophosphatase and protein-tyrosine phosphatase 1 (Ptpmt1, Q9D622); Glycerol-3-phosphate acyltransferase; Cardiolipin synthase

Genes in the diagram:
Gpam, Crls1

Metabolites:
Anteisoheneicosanoyl-CoA; Anteisotridecanoyl-CoA; CDP-DG(a-13:0/a-21:0); CDP-DG(i-18:0/i-24:0); Coenzyme A; Cytidine monophosphate; Cytidine triphosphate; Dihydroxyacetone phosphate; Glycerol 3-phosphate; Hydrogen Ion; LysoPA(a-13:0/0:0); NAD; NADH; PA(a-13:0/a-21:0); PG(16:0/16:0); PGP(a-13:0/a-21:0); Phosphate; Pyrophosphate; Water